Roseibacterium-elongatum (paromita98/RECONSTRUCTION-OF-GENOME-SCALE-METABOLIC-MODEL): oxalate degradation II
Organism: Roseicyclus elongatus
3 reactions and 2 genes.

1. Succinyl-CoA:oxalate CoA-transferase (rxn01136_c0), EC 2.8.3.2
   H+ + Oxalate + Succinyl-CoA <-> Succinate + Oxalyl-CoA  (cytosol)
   Genes: NZ_CP004372_1_2137017_2135878 or NZ_CP004372_1_842829_841726

2. oxalyl-CoA carboxy-lyase (formyl-CoA-forming) (rxn01395_c0), EC 4.1.1.8
   H+ + Oxalyl-CoA -> CO2 + Formyl-CoA  (cytosol)

3. formyl-CoA:oxalate CoA-transferase (rxn05044_c0), EC 2.8.3.16
   Oxalate + Formyl-CoA <-> Formate + Oxalyl-CoA  (cytosol)